seed:Ribonucleotide reduction in Escherichia coli K-12
Subsystem of Escherichia coli str. K-12 substr. MG1655 (brsynth/rpExtractSink), a genome-scale metabolic model of Escherichia coli K-12. It holds 4 reactions and 4 genes.
The model file names no subsystems; reactions are grouped by the subsystem or pathway that their identifiers have in BiGG, VMH, KEGG or MetaCyc, so a group may be only a fragment of its pathway.

- H(+) + ADP + thioredoxin -> thioredoxin disulfide + H2O + dADP in the cytoplasm. R26362FF0 (EC 1.17.4.1), encoded by (RIR1_ECOLI and RIR2_ECOLI and THIO2_ECOLI) or (RIR1_ECOLI and RIR2_ECOLI and THIO_ECOLI).
- H(+) + UDP + thioredoxin -> thioredoxin disulfide + H2O + dUDP in the cytoplasm. R784301B1 (EC 1.17.4.1), encoded by (RIR1_ECOLI and RIR2_ECOLI and THIO2_ECOLI) or (RIR1_ECOLI and RIR2_ECOLI and THIO_ECOLI).
- H(+) + CDP + thioredoxin -> thioredoxin disulfide + H2O + dCDP in the cytoplasm. R7F408F74 (EC 1.17.4.1, 1.17.4.2), encoded by (RIR1_ECOLI and RIR2_ECOLI and THIO2_ECOLI) or (RIR1_ECOLI and RIR2_ECOLI and THIO_ECOLI).
- H(+) + GDP + thioredoxin -> thioredoxin disulfide + H2O + dGDP in the cytoplasm. RA88B6AA (EC 1.17.4.1), encoded by (RIR1_ECOLI and RIR2_ECOLI and THIO2_ECOLI) or (RIR1_ECOLI and RIR2_ECOLI and THIO_ECOLI).